Vitamin B6 metabolism in The Consensus Genome-Scale Metabolic Model of Yeast
Subsystem of yHMPu5000034710_Kluyveromyces_dobzhanskii (Yeast-Species-GEMs, models), a genome-scale metabolic model of The Consensus Genome-Scale Metabolic Model of Yeast. It holds 8 reactions and 4 genes.

1. 4-hydroxy-L-threonine synthase, EC 4.2.3.1
   4-(phosphonooxy)-L-threonine + H2O => 4-hydroxy-L-threonine + phosphate  (cytoplasm)
   Genes: THR4 [A0A0A8L2L0_9SACH]

2. phosphoserine transaminase, EC 2.6.1.52
   3-phospho-hydroxypyruvate + L-glutamate => 2-oxoglutarate + 3-phospho-serine  (cytoplasm)
   Genes: SER1 [A0A0A8L3U8_9SACH]

3. pyridoxamine 5'-phosphate oxidase, EC 1.4.3.5
   H2O + oxygen + pyridoxamine 5'-phosphate => ammonium + hydrogen peroxide + pyridoxal 5'-phosphate  (cytoplasm)
   Genes: PDX3 [A0A0A8L2H9_9SACH]

4. pyridoxine 5'-phosphate oxidase, EC 1.4.3.5
   oxygen + pyridoxine 5'-phosphate <=> hydrogen peroxide + pyridoxal 5'-phosphate  (cytoplasm)
   Genes: PDX3 [A0A0A8L2H9_9SACH]

5. pyridoxine oxidase, EC 1.4.3.5
   oxygen + pyridoxine => hydrogen peroxide + pyridoxal  (cytoplasm)
   Genes: PDX3 [A0A0A8L2H9_9SACH]

6. pyridoxal oxidase, EC 1.4.3.5
   ammonium + 2 H2O + 0.5 oxygen + pyridoxal => 2 hydrogen peroxide + pyridoxamine  (cytoplasm)
   Genes: PDX3 [A0A0A8L2H9_9SACH]

7. threonine synthase, EC 4.2.3.1
   H2O + O-phospho-L-homoserine => L-threonine + phosphate  (cytoplasm)
   Genes: THR4 [A0A0A8L2L0_9SACH]

8. pyridoxine kinase, EC 2.7.1.35
   ATP + pyridoxine => ADP + H+ + pyridoxine 5'-phosphate  (cytoplasm)
   Genes: BUD16 [A0A0A8LA39_9SACH]